One subsystem of AGORA2 Staphylococcus aureus subsp aureus NN50, a genome-scale metabolic model of Staphylococcus aureus subsp aureus NN50, version 2.01: 5 reactions and 6 genes.

- CoA + H+ + Hydroxymethylglutaryl-CoA <=> Acetoacetyl-CoA + Acetyl-CoA + H2O in the cytosol. Hydroxymethylglutaryl CoA synthase (EC 2.3.3.10), encoded by NN50_RS15200 or NN50_RS11300. MetaNetX MNXR100660.
- ATP + (R)-mevalonate => (R)-5-phosphonatomevalonate(3-) + ADP + H+ in the cytosol. Mevalonate Kinase (ATP) Cytosol, encoded by NN50_RS07680. MetaNetX MNXR3507.
- (R)-5-phosphonatomevalonate(3-) + ATP => (R)-5-Diphosphomevalonate + ADP in the cytosol. Phosphomevalonate Kinase, Cytosol, encoded by NN50_RS07690. MetaNetX MNXR69766.
- (R)-5-Diphosphomevalonate + ATP => ADP + CO2 + Isopentenyl diphosphate + phosphate in the cytosol. Diphosphomevalonate Decarboxylase, Cytosol, encoded by NN50_RS07685. MetaNetX MNXR68753.
- Isopentenyl diphosphate <=> Dimethylallyl diphosphate in the cytosol. Isopentenyl-Diphosphate D-Isomerase (EC 5.3.3.2), encoded by NN50_RS13520. Rhea 23287; KEGG R01123; MetaNetX MNXR100796.

Genes: NN50_RS07685, NN50_RS15200, NN50_RS11300, NN50_RS13520, NN50_RS07680, NN50_RS07690

Subsystem: Squalene and cholesterol synthesis